One subsystem of AGORA2 Streptococcus agalactiae GB00543, a genome-scale metabolic model of Streptococcus agalactiae GB00543, version 2.01: 120 reactions and 9 genes.

- 10-methyl-undecanoyl-ACP + H+ + Malonyl-[acyl-carrier protein] → 12-methyl-3-oxo-tridecanoyl-ACP + acyl carrier protein + CO2 in the cytosol. 10-methyl-undecanoyl-ACPmalonyl-[acyl-carrier-protein] C-acyltransferase (decarboxylating) (EC 2.3.1.41), encoded by SAG0326_RS119510 and (SAG0326_RS112480 or SAG0326_RS119535).
- 12-methyl-3-oxo-tridecanoyl-ACP + H+ + NADPH ⇌ 12-methyl-3-hydroxy-tridecanoyl-ACP + NADP+ in the cytosol. 12-methyl-3-oxo-tridecanoyl-ACPNADP+ oxidoreductase (EC 1.1.1.100), encoded by SAG0326_RS119530 or SAG0326_RS112515.
- 12-methyl-tridecanoyl-ACP + H+ + Malonyl-[acyl-carrier protein] → 14-methyl-3-oxo-pentadecanoyl-ACP + acyl carrier protein + CO2 in the cytosol. 12-methyl-tridecanoyl-ACPmalonyl-[acyl-carrier-protein] C-acyltransferase (decarboxylating) (EC 2.3.1.41), encoded by SAG0326_RS119510 and (SAG0326_RS119535 or SAG0326_RS112480).
- 14-methyl-3-oxo-pentadecanoyl-ACP + H+ + NADPH ⇌ 14-methyl-3-hydroxy-pentadecanoyl-ACP + NADP+ in the cytosol. 14-methyl-3-oxo-pentadecanoyl-ACPNADP+ oxidoreductase (EC 1.1.1.100), encoded by SAG0326_RS119530 or SAG0326_RS112515.
- 2-methylpropionyl-ACP,isobutyryl-ACP + H+ + Malonyl-[acyl-carrier protein] → 4-methyl-3-oxo-pentanoyl-ACP + acyl carrier protein + CO2 in the cytosol. 2-methylpropionyl-ACPmalonyl-[acyl-carrier-protein] C-acyltransferase (decarboxylating) (EC 2.3.1.41), encoded by (SAG0326_RS112480 or SAG0326_RS119535) and SAG0326_RS119510.
- 4-methyl-3-oxo-pentanoyl-ACP + H+ + NADPH ⇌ 4-methyl-3-hydroxy-pentanoyl-ACP + NADP+ in the cytosol. 4-methyl-3-oxo-pentanoyl-ACPNADP+ oxidoreductase (EC 1.1.1.100), encoded by SAG0326_RS112515 or SAG0326_RS119530.
- 3-methylbutanoyl-ACP,isovaleryl-ACP + H+ + Malonyl-[acyl-carrier protein] → 5-methyl-3-oxo-hexanoyl-ACP + acyl carrier protein + CO2 in the cytosol. 3-methylbutanoyl-ACPmalonyl-[acyl-carrier-protein] C-acyltransferase (decarboxylating) (EC 2.3.1.41), encoded by SAG0326_RS119510 and (SAG0326_RS119535 or SAG0326_RS112480).
- 5-methyl-3-oxo-hexanoyl-ACP + H+ + NADPH ⇌ 5-methyl-3-hydroxy-hexanoyl-ACP + NADP+ in the cytosol. 5-methyl-3-oxo-hexanoyl-ACPNADP+ oxidoreductase (EC 1.1.1.100), encoded by SAG0326_RS119530 or SAG0326_RS112515.
- 5-methyl-3-hydroxy-hexanoyl-ACP → 5-methyl-trans-hex-2-enoyl-ACP + H2O in the cytosol. 5-methyl-3-hydroxy-hexanoyl-ACP hydro-lyase (EC 4.2.1.59), no gene assigned.
- 5-methyl-trans-hex-2-enoyl-ACP + H+ + NADPH → 5-methyl-hexanoyl-ACP + NADP+ in the cytosol. 5mthex2eACP[c][e]:nad[c]P+ oxidoreductase (A-specific) (EC 1.3.1.10), no gene assigned.
- 5-methyl-hexanoyl-ACP + H+ + Malonyl-[acyl-carrier protein] → 7-methyl-3-oxo-octanoyl-ACP + acyl carrier protein + CO2 in the cytosol. 5-methyl-hexanoyl-ACPmalonyl-[acyl-carrier-protein] C-acyltransferase (decarboxylating) (EC 2.3.1.41), encoded by SAG0326_RS119510 and (SAG0326_RS112480 or SAG0326_RS119535).
- 7-methyl-3-oxo-octanoyl-ACP + H+ + NADPH ⇌ 7-methyl-3-hydroxy-octanoyl-ACP + NADP+ in the cytosol. 7-methyl-3-oxo-octanoyl-ACPNADP+ oxidoreductase (EC 1.1.1.100), encoded by SAG0326_RS112515 or SAG0326_RS119530.
- 7-methyl-3-hydroxy-octanoyl-ACP → 7-methyl-trans-oct-2-enoyl-ACP + H2O in the cytosol. 7-methyl-3-hydroxy-octanoyl-ACP hydro-lyase (EC 4.2.1.59), no gene assigned.
- 7-methyl-trans-oct-2-enoyl-ACP + H+ + NADPH → 7-methyl-octanoyl-ACP + NADP+ in the cytosol. 7mtoct2eACP[c][e]:nad[c]P+ oxidoreductase (A-specific) (EC 1.3.1.10), no gene assigned.
- 7-methyl-octanoyl-ACP + H+ + Malonyl-[acyl-carrier protein] → 9-methyl-3-oxo-decanoyl-ACP + acyl carrier protein + CO2 in the cytosol. 7-methyl-octanoyl-ACPmalonyl-[acyl-carrier-protein] C-acyltransferase (decarboxylating) (EC 2.3.1.41), encoded by (SAG0326_RS119535 or SAG0326_RS112480) and SAG0326_RS119510.
- 9-methyl-3-oxo-decanoyl-ACP + H+ + NADPH ⇌ 9-methyl-3-hydroxy-decanoyl-ACP + NADP+ in the cytosol. 9-methyl-3-oxo-decanoyl-ACPNADP+ oxidoreductase (EC 1.1.1.100), encoded by SAG0326_RS112515 or SAG0326_RS119530.
- 9-methyl-3-hydroxy-decanoyl-ACP → 9-methyl-trans-dec-2-enoyl-ACP + H2O in the cytosol. 9-methyl-3-hydroxy-decanoyl-ACP hydro-lyase (EC 4.2.1.59), no gene assigned.
- 9-methyl-trans-dec-2-enoyl-ACP + H+ + NADPH → 9-methyl-decanoyl-ACP + NADP+ in the cytosol. 9mtdec2eACP[c][e]:nad[c]P+ oxidoreductase (A-specific (EC 1.3.1.10), no gene assigned.
- 9-methyl-decanoyl-ACP + H+ + Malonyl-[acyl-carrier protein] → 11-methyl-3-oxo-dodecanoyl-ACP + acyl carrier protein + CO2 in the cytosol. 9-methyl-decanoyl-ACPmalonyl-[acyl-carrier-protein] C-acyltransferase (decarboxylating) (EC 2.3.1.41), encoded by (SAG0326_RS119535 or SAG0326_RS112480) and SAG0326_RS119510.
- 11-methyl-3-oxo-dodecanoyl-ACP + H+ + NADPH ⇌ 11-methyl-3-hydroxy-dodecanoyl-ACP + NADP+ in the cytosol. 11-methyl-3-oxo-dodecanoyl-ACPNADP+ oxidoreductase (EC 1.1.1.100), encoded by SAG0326_RS112515 or SAG0326_RS119530.
- 11-methyl-3-hydroxy-dodecanoyl-ACP → 11-methyl-trans-dodec-2-enoyl-ACP + H2O in the cytosol. 11-methyl-3-hydroxy-dodecanoyl-ACP hydro-lyase (EC 4.2.1.59), no gene assigned.
- 11-methyl-trans-dodec-2-enoyl-ACP + H+ + NADPH → 11-methyl-dodecanoyl-ACP + NADP+ in the cytosol. 11mtddec2eACP[c][e]:nad[c]P+ oxidoreductase (A-specific) (EC 1.3.1.10), no gene assigned.
- 11-methyl-dodecanoyl-ACP + H+ + Malonyl-[acyl-carrier protein] → 13-methyl-3-oxo-tetra-decanoyl-ACP + acyl carrier protein + CO2 in the cytosol. 11-methyl-dodecanoyl-ACPmalonyl-[acyl-carrier-protein] C-acyltransferase (decarboxylating) (EC 2.3.1.41), encoded by SAG0326_RS119510 and (SAG0326_RS119535 or SAG0326_RS112480).
- 13-methyl-3-oxo-tetra-decanoyl-ACP + H+ + NADPH ⇌ 13-methyl-3-hydroxy-tetra-decanoyl-ACP + NADP+ in the cytosol. 13-methyl-3-oxo-tetra-decanoyl-ACPNADP+ oxidoreductase (EC 1.1.1.100), encoded by SAG0326_RS112515 or SAG0326_RS119530.
- 13-methyl-3-hydroxy-tetra-decanoyl-ACP → 13-methyl-trans-tetra-dec-2-enoyl-ACP + H2O in the cytosol. 13-methyl-3-hydroxy-tetra-decanoyl-ACP hydro-lyase (EC 4.2.1.59), no gene assigned.
- 13-methyl-trans-tetra-dec-2-enoyl-ACP + H+ + NADPH → 13-methyl-tetra-decanoyl-ACP + NADP+ in the cytosol. 13mtmrs2eACP[c][e]:nad[c]P+ oxidoreductase (A-specific) (EC 1.3.1.10), no gene assigned.
- 13-methyl-tetra-decanoyl-ACP + H+ + Malonyl-[acyl-carrier protein] → 15-methyl-3-oxo-hexa-decanoyl-ACP + acyl carrier protein + CO2 in the cytosol. 13-methyl-tetra-decanoyl-ACPmalonyl-[acyl-carrier-protein] C-acyltransferase (decarboxylating) (EC 2.3.1.41), encoded by SAG0326_RS119510 and (SAG0326_RS119535 or SAG0326_RS112480).
- 15-methyl-3-oxo-hexa-decanoyl-ACP + H+ + NADPH ⇌ 15-methyl-3-hydroxy-hexa-decanoyl-ACP + NADP+ in the cytosol. 15-methyl-3-oxo-hexa-decanoyl-ACPNADP+ oxidoreductase (EC 1.1.1.100), encoded by SAG0326_RS112515 or SAG0326_RS119530.
- 15-methyl-3-hydroxy-hexa-decanoyl-ACP → 15-methyl-trans-hexa-dec-2-enoyl-ACP + H2O in the cytosol. 15-methyl-3-hydroxy-hexa-decanoyl-ACP hydro-lyase (EC 4.2.1.59), no gene assigned.
- 15-methyl-trans-hexa-dec-2-enoyl-ACP + H+ + NADPH → 15-methyl-hexa-decanoyl-ACP + NADP+ in the cytosol. 15mtpalm2eACP[c][e]:nad[c]P+ oxidoreductase (A-specific) (EC 1.3.1.10), no gene assigned.
- 2-methylbutanoyl-ACP,2-methylbutyryl-ACP + H+ + Malonyl-[acyl-carrier protein] → 4-methyl-3-oxo-hexanoyl-ACP + acyl carrier protein + CO2 in the cytosol. 4-methyl-3-oxo-hexanoyl-ACPmalonyl-[acyl-carrier-protein] C-acyltransferase (decarboxylating) (EC 2.3.1.41), encoded by SAG0326_RS119510 and (SAG0326_RS112480 or SAG0326_RS119535).
- 4-methyl-3-oxo-hexanoyl-ACP + H+ + NADPH ⇌ 4-methyl-3-hydroxy-hexanoyl-ACP + NADP+ in the cytosol. 4-methyl-3-oxo-hexanoyl-ACPNADP+ oxidoreductase (EC 1.1.1.100), encoded by SAG0326_RS119530 or SAG0326_RS112515.
- 4-methyl-3-hydroxy-hexanoyl-ACP → 4-methyl-trans-hex-2-enoyl-ACP + H2O in the cytosol. 4-methyl-3-hydroxy-hexanoyl-ACP hydro-lyase (EC 4.2.1.59), no gene assigned.
- 4-methyl-trans-hex-2-enoyl-ACP + H+ + NADPH → 4-methyl-hexanoyl-ACP + NADP+ in the cytosol. 4mthex2eACP[c][e]:nad[c]P+ oxidoreductase (A-specific) (EC 1.3.1.10), no gene assigned.
- 4-methyl-hexanoyl-ACP + H+ + Malonyl-[acyl-carrier protein] → 6-methyl-3-oxo-octanoyl-ACP + acyl carrier protein + CO2 in the cytosol. 4-methyl-hexanoyl-ACPmalonyl-[acyl-carrier-protein] C-acyltransferase (decarboxylating) (EC 2.3.1.41), encoded by (SAG0326_RS112480 or SAG0326_RS119535) and SAG0326_RS119510.
- 6-methyl-3-oxo-octanoyl-ACP + H+ + NADPH ⇌ 6-methyl-3-hydroxy-octanoyl-ACP + NADP+ in the cytosol. 6-methyl-3-oxo-octanoyl-ACPNADP+ oxidoreductase (EC 1.1.1.100), encoded by SAG0326_RS112515 or SAG0326_RS119530.
- 6-methyl-3-hydroxy-octanoyl-ACP → 6-methyl-trans-oct-2-enoyl-ACP + H2O in the cytosol. 6-methyl-3-hydroxy-octanoyl-ACP hydro-lyase (EC 4.2.1.59), no gene assigned.
- 6-methyl-trans-oct-2-enoyl-ACP + H+ + NADPH → 6-methyl-octanoyl-ACP + NADP+ in the cytosol. 6mtoct2eACP[c][e]:nad[c]P+ oxidoreductase (A-specific) (EC 1.3.1.10), no gene assigned.
- 6-methyl-octanoyl-ACP + H+ + Malonyl-[acyl-carrier protein] → 8-methyl-3-oxo-decanoyl-ACP + acyl carrier protein + CO2 in the cytosol. 6-methyl-octanoyl-ACPmalonyl-[acyl-carrier-protein] C-acyltransferase (decarboxylating) (EC 2.3.1.41), encoded by (SAG0326_RS119535 or SAG0326_RS112480) and SAG0326_RS119510.
- 8-methyl-3-oxo-decanoyl-ACP + H+ + NADPH ⇌ 8-methyl-3-hydroxy-decanoyl-ACP + NADP+ in the cytosol. 8-methyl-3-oxo-decanoyl-ACPNADP+ oxidoreductase (EC 1.1.1.100), encoded by SAG0326_RS112515 or SAG0326_RS119530.
- 8-methyl-3-hydroxy-decanoyl-ACP → 8-methyl-trans-dec-2-enoyl-ACP + H2O in the cytosol. 8-methyl-3-hydroxy-decanoyl-ACP hydro-lyase (EC 4.2.1.59), no gene assigned.
- 8-methyl-trans-dec-2-enoyl-ACP + H+ + NADH → 8-methyl-decanoyl-ACP + NAD+ in the cytosol. 8-methyl-trans-dec-2-enoyl-ACPNAD+ oxidoreductase (A-specific) (EC 1.3.1.9), no gene assigned.
- 8-methyl-decanoyl-ACP + H+ + Malonyl-[acyl-carrier protein] → 10-methyl-3-oxo-dodecanoyl-ACP + acyl carrier protein + CO2 in the cytosol. 8-methyl-decanoyl-ACPmalonyl-[acyl-carrier-protein] C-acyltransferase (decarboxylating) (EC 2.3.1.41), encoded by (SAG0326_RS119535 or SAG0326_RS112480) and SAG0326_RS119510.
- 10-methyl-3-oxo-dodecanoyl-ACP + H+ + NADPH ⇌ 10-methyl-3-hydroxy-dodecanoyl-ACP + NADP+ in the cytosol. 10-methyl-3-oxo-dodecanoyl-ACPNADP+ oxidoreductase (EC 1.1.1.100), encoded by SAG0326_RS119530 or SAG0326_RS112515.
- 10-methyl-3-hydroxy-dodecanoyl-ACP → 10-methyl-trans-dodec-2-enoyl-ACP + H2O in the cytosol. 10-methyl-3-hydroxy-dodecanoyl-ACP hydro-lyase (EC 4.2.1.59), no gene assigned.
- 10-methyl-trans-dodec-2-enoyl-ACP + H+ + NADPH → 10-methyl-dodecanoyl-ACP + NADP+ in the cytosol. 10mtddec2eACP[c][e]:nad[c]P+ oxidoreductase (A-specific) (EC 1.3.1.10), no gene assigned.
- 10-methyl-dodecanoyl-ACP + H+ + Malonyl-[acyl-carrier protein] → 12-methyl-3-oxo-tetra-decanoyl-ACP + acyl carrier protein + CO2 in the cytosol. 10-methyl-dodecanoyl-ACPmalonyl-[acyl-carrier-protein] C-acyltransferase (decarboxylating) (EC 2.3.1.41), encoded by SAG0326_RS119510 and (SAG0326_RS119535 or SAG0326_RS112480).
- 12-methyl-3-oxo-tetra-decanoyl-ACP + H+ + NADPH ⇌ 12-methyl-3-hydroxy-tetra-decanoyl-ACP + NADP+ in the cytosol. 12-methyl-3-oxo-tetra-decanoyl-ACPNADP+ oxidoreductase (EC 1.1.1.100), encoded by SAG0326_RS112515 or SAG0326_RS119530.
- 12-methyl-3-hydroxy-tetra-decanoyl-ACP → 12-methyl-trans-tetra-dec-2-enoyl-ACP + H2O in the cytosol. 12-methyl-3-hydroxy-tetra-decanoyl-ACP hydro-lyase (EC 4.2.1.59), no gene assigned.
- 12-methyl-trans-tetra-dec-2-enoyl-ACP + H+ + NADPH → 12-methyl-tetra-decanoyl-ACP + NADP+ in the cytosol. 12mtmrs2eACP[c][e]:nad[c]P+ oxidoreductase (A-specific) (EC 1.3.1.10), no gene assigned.
- 12-methyl-tetra-decanoyl-ACP + H+ + Malonyl-[acyl-carrier protein] → 14-methyl-3-oxo-hexa-decanoyl-ACP + acyl carrier protein + CO2 in the cytosol. 12-methyl-tetra-decanoyl-ACPmalonyl-[acyl-carrier-protein] C-acyltransferase (decarboxylating) (EC 2.3.1.41), encoded by (SAG0326_RS112480 or SAG0326_RS119535) and SAG0326_RS119510.
- 14-methyl-3-oxo-hexa-decanoyl-ACP + H+ + NADPH ⇌ 14-methyl-3-hydroxy-hexa-decanoyl-ACP + NADP+ in the cytosol. 14-methyl-3-oxo-hexa-decanoyl-ACPNADP+ oxidoreductase (EC 1.1.1.100), encoded by SAG0326_RS112515 or SAG0326_RS119530.
- 14-methyl-3-hydroxy-hexa-decanoyl-ACP → 14-methyl-trans-hexa-dec-2-enoyl-ACP + H2O in the cytosol. 14-methyl-3-hydroxy-hexa-decanoyl-ACP hydro-lyase (EC 4.2.1.59), no gene assigned.
- 14-methyl-trans-hexa-dec-2-enoyl-ACP + H+ + NADPH → 14-methyl-hexa-decanoyl-ACP + NADP+ in the cytosol. 14mtpalm2eACP[c][e]:nad[c]P+ oxidoreductase (A-specific) (EC 1.3.1.10), no gene assigned.
- 4-methyl-pentanoyl-ACP + H+ + Malonyl-[acyl-carrier protein] → 6-methyl-3-oxo-heptanoyl-ACP + acyl carrier protein + CO2 in the cytosol. 4-methyl-pentanoyl-ACPmalonyl-[acyl-carrier-protein] C-acyltransferase (decarboxylating) (EC 2.3.1.41), encoded by (SAG0326_RS112480 or SAG0326_RS119535) and SAG0326_RS119510.
- 6-methyl-3-oxo-heptanoyl-ACP + H+ + NADPH ⇌ 6-methyl-3-hydroxy-heptanoyl-ACP + NADP+ in the cytosol. 6-methyl-3-oxo-heptanoyl-ACPNADP+ oxidoreductase (EC 1.1.1.100), encoded by SAG0326_RS119530 or SAG0326_RS112515.
- 6-methyl-heptanoyl-ACP + H+ + Malonyl-[acyl-carrier protein] → 8-methyl-3-oxo-nonanoyl-ACP + acyl carrier protein + CO2 in the cytosol. 6-methyl-heptanoyl-ACPmalonyl-[acyl-carrier-protein] C-acyltransferase (decarboxylating) (EC 2.3.1.41), encoded by SAG0326_RS119510 and (SAG0326_RS112480 or SAG0326_RS119535).
- 8-methyl-3-oxo-nonanoyl-ACP + H+ + NADPH ⇌ 8-methyl-3-hydroxy-nonanoyl-ACP + NADP+ in the cytosol. 8-methyl-3-oxo-nonanoyl-ACPNADP+ oxidoreductase (EC 1.1.1.100), encoded by SAG0326_RS112515 or SAG0326_RS119530.
- 8-methyl-nonanoyl-ACP + H+ + Malonyl-[acyl-carrier protein] → 10-methyl-3-oxo-undecanoyl-ACP + acyl carrier protein + CO2 in the cytosol. 8-methyl-nonanoyl-ACPmalonyl-[acyl-carrier-protein] C-acyltransferase (decarboxylating) (EC 2.3.1.41), encoded by SAG0326_RS119510 and (SAG0326_RS119535 or SAG0326_RS112480).
- 10-methyl-3-oxo-undecanoyl-ACP + H+ + NADPH ⇌ 10-methyl-3-hydroxy-undecanoyl-ACP + NADP+ in the cytosol. 10-methyl-3-oxo-undecanoyl-ACPNADP+ oxidoreductase (EC 1.1.1.100), encoded by SAG0326_RS112515 or SAG0326_RS119530.
- 2-Methylprop-2-enoyl-CoA + H2O → (S)-3-Hydroxyisobutyryl-CoA in the cytosol. 3-hydroxyacyl-CoA dehydratase (3-hydroxyisobutyryl-CoA) (EC 4.2.1.17), encoded by WP_000667365.1.
- 2-methylcrotonoyl-CoA(4-) + H2O ⇌ (2S,3S)-3-hydroxy-2-methylbutanoyl-CoA(4-) in the cytosol. 2-Methylprop-2-enoyl-CoA (2-Methylbut-2-enoyl-CoA) (EC 4.2.1.17), encoded by WP_000667365.1.
- (2S,3S)-3-hydroxy-2-methylbutanoyl-CoA(4-) + NAD+ ⇌ 2-methylacetoacetyl-CoA(4-) + H+ + NADH in the cytosol. 3-hydroxyacyl-CoA dehydrogenase (2-Methylacetoacetyl-CoA) (EC 1.1.1.35), encoded by (unknown gene and SAG0326_RS117040) or SAG0326_RS117040.
- ATP + CoA + tetradecanoate (n-C14:0) → AMP + Diphosphate + Tetradecanoyl-CoA (n-C14:0CoA) in the cytosol. Fatty-Acid- Coenzyme A Ligase (Tetradecanoate) (EC 6.2.1.3), encoded by QOR44_RS02590 [WP_000894050.1] or SAG0326_RS113980.
- ATP + CoA + Hexadecanoate (n-C16:0) → AMP + Palmitoyl-CoA (n-C16:0CoA) + Diphosphate in the cytosol. C160 Fatty Acid Activation (EC 6.2.1.3), encoded by SAG0326_RS113980 or QOR44_RS02590 [WP_000894050.1].
- ATP + CoA + Hexadecenoate (n-C16:1) ⇌ AMP + Hexadecenoyl-CoA (n-C16:1CoA) + Diphosphate in the cytosol. Fatty-Acid- Coenzyme A Ligase (Hexadecenoate), encoded by SAG0326_RS113980 or QOR44_RS02590 [WP_000894050.1].
- ATP + CoA + octadecanoate (n-C18:0) → AMP + Diphosphate + Stearoyl-CoA (n-C18:0CoA) in the cytosol. C180 Fatty Acid Activation (EC 6.2.1.3), encoded by SAG0326_RS113980 or QOR44_RS02590 [WP_000894050.1].
- ATP + CoA + octadecenoate (n-C18:1) → AMP + Octadecenoyl-CoA (n-C18:1CoA) + Diphosphate in the cytosol. C181 Fatty Acid Activation (EC 6.2.1.3), encoded by QOR44_RS02590 [WP_000894050.1] or SAG0326_RS113980.
- ATP + CoA + Fatty acid (Anteiso-C15:0) ⇌ fa4coa,Anteiso-C15:0 CoA Anteisopentadecanoyl-CoA + AMP + Diphosphate in the cytosol. fatty-acid--CoA ligase (ANTEISO15) (EC 6.2.1.3), encoded by SAG0326_RS113980 or QOR44_RS02590 [WP_000894050.1].
- ATP + CoA + Fatty acid (Anteiso-C17:0) ⇌ fa12coa,Anteiso-C17:0 CoA Anteisoheptadecanoyl-CoA + AMP + Diphosphate in the cytosol. fatty-acid--CoA ligase (ANTEISO17) (EC 6.2.1.3), encoded by QOR44_RS02590 [WP_000894050.1] or SAG0326_RS113980.
- ATP + CoA + Fatty acid (Iso-C14:0) ⇌ AMP + fa1coa,Iso-C14:0 CoA Isotetradecanoyl-CoA + Diphosphate in the cytosol. fatty-acid--CoA ligase (ISO14) (EC 6.2.1.3), encoded by SAG0326_RS113980 or QOR44_RS02590 [WP_000894050.1].
- ATP + CoA + Fatty acid (Iso-C15:0) ⇌ AMP + fa3coa,Iso-C15:0 CoA Isopentadecanoyl-CoA + Diphosphate in the cytosol. fatty-acid--CoA ligase (ISO15) (EC 6.2.1.3), encoded by SAG0326_RS113980 or QOR44_RS02590 [WP_000894050.1].
- ATP + CoA + Fatty acid (iso-C16:0) ⇌ AMP + fa6coa,Iso-C16:0 CoA Isohexadecanoyl-CoA + Diphosphate in the cytosol. fatty-acid--CoA ligase (ISO16) (EC 6.2.1.3), encoded by SAG0326_RS113980 or QOR44_RS02590 [WP_000894050.1].
- ATP + CoA + Fatty acid (Iso-C17:0) ⇌ AMP + fa11coa, Iso-C17:0 CoA Isoheptadecanoyl-CoA + Diphosphate in the cytosol. fatty-acid--CoA ligase (ISO17) (EC 6.2.1.3), encoded by SAG0326_RS113980 or QOR44_RS02590 [WP_000894050.1].
- Acetoacetyl-CoA + H+ + NADH ⇌ (S)-3-hydroxybutanoyl-CoA(4-) + NAD+ in the cytosol. 3-hydroxyacyl-CoA dehydrogenase (acetoacetyl-CoA) (EC 1.1.1.35), encoded by (SAG0326_RS117040 and unknown gene) or SAG0326_RS117040.
- (S)-3-hydroxybutanoyl-CoA(4-) ⇌ crotonoyl-CoA(4-) + H2O in the cytosol. 3-hydroxyacyl-CoA dehydratase (3-hydroxybutanoyl-CoA) (EC 4.2.1.17), encoded by WP_000667365.1.
- 3-Oxohexanoyl-CoA + H+ + NADH ⇌ (S)-3-Hydroxyhexanoyl-CoA + NAD+ in the cytosol. 3-hydroxyacyl-CoA dehydrogenase (3-oxohexanoyl-CoA) (EC 1.1.1.35), encoded by (unknown gene and SAG0326_RS117040) or SAG0326_RS117040.
- 3-Oxooctanoyl-CoA + H+ + NADH ⇌ (S)-3-Hydroxyoctanoyl-CoA + NAD+ in the cytosol. 3-hydroxyacyl-CoA dehydrogenase (3-oxooctanoyl-CoA) (EC 1.1.1.35), encoded by (unknown gene and SAG0326_RS117040) or SAG0326_RS117040.
- (S)-3-Hydroxyoctanoyl-CoA ⇌ H2O + trans-Oct-2-enoyl-CoA in the cytosol. 3-hydroxyacyl-CoA dehydratase (3-hydroxyoctanoyl-CoA) (EC 4.2.1.17), encoded by WP_000667365.1.
- 3-Oxodecanoyl-CoA + H+ + NADH ⇌ (S)-3-Hydroxydecanoyl-CoA + NAD+ in the cytosol. 3-hydroxyacyl-CoA dehydrogenase (3-oxodecanoyl-CoA) (EC 1.1.1.35), encoded by (unknown gene and SAG0326_RS117040) or SAG0326_RS117040.
- (S)-3-Hydroxydecanoyl-CoA ⇌ trans-Dec-2-enoyl-CoA + H2O in the cytosol. 3-hydroxyacyl-CoA dehydratase (3-hydroxydecanoyl-CoA) (EC 4.2.1.17), encoded by WP_000667365.1.
- 3-Oxododecanoyl-CoA + H+ + NADH ⇌ (S)-3-Hydroxydodecanoyl-CoA + NAD+ in the cytosol. 3-hydroxyacyl-CoA dehydrogenase (3-oxododecanoyl-CoA) (EC 1.1.1.35), encoded by (SAG0326_RS117040 and unknown gene) or SAG0326_RS117040.
- (S)-3-Hydroxydodecanoyl-CoA ⇌ trans-Dodec-2-enoyl-CoA + H2O in the cytosol. 3-hydroxyacyl-CoA dehydratase (3-hydroxydodecanoyl-CoA) (EC 4.2.1.17), encoded by WP_000667365.1.
- 3-Oxotetradecanoyl-CoA + H+ + NADH ⇌ (S)-3-Hydroxytetradecanoyl-CoA + NAD+ in the cytosol. 3-hydroxyacyl-CoA dehydrogenase (3-oxotetradecanoyl-CoA) (EC 1.1.1.35), encoded by (SAG0326_RS117040 and unknown gene) or SAG0326_RS117040.
- (S)-3-Hydroxytetradecanoyl-CoA ⇌ H2O + trans-Tetradec-2-enoyl-CoA in the cytosol. 3-hydroxyacyl-CoA dehydratase (3-hydroxytetradecanoyl-CoA) (EC 4.2.1.17), encoded by WP_000667365.1.
- 3-oxopalmitoyl-CoA(4-) + H+ + NADH ⇌ (S)-3-Hydroxyhexadecanoyl-CoA + NAD+ in the cytosol. 3-hydroxyacyl-CoA dehydrogenase (3-oxohexadecanoyl-CoA) (EC 1.1.1.35), encoded by (SAG0326_RS117040 and unknown gene) or SAG0326_RS117040.
- (S)-3-Hydroxyhexadecanoyl-CoA ⇌ H2O + trans-Hexadec-2-enoyl-CoA in the cytosol. 3-hydroxyacyl-CoA dehydratase (3-hydroxyhexadecanoyl-CoA) (EC 4.2.1.17), encoded by WP_000667365.1.
- (3S)-3-Hydroxyadipyl-CoA + NAD+ → H+ + NADH + 3-Oxoadipyl-CoA in the cytosol. 3-hydroxyadipyl-CoA dehydrogenase (NADH) (EC 1.1.1.35), encoded by (SAG0326_RS117040 and unknown gene) or SAG0326_RS117040.
- Acetyl-ACP + H+ + Malonyl-[acyl-carrier protein] → acyl carrier protein + Acetoacetyl-ACP + CO2 in the cytosol. beta-ketoacyl-ACP synthase (EC 2.3.1.41), encoded by SAG0326_RS119510 and (SAG0326_RS112480 or SAG0326_RS119535).
- Acetoacetyl-ACP + H+ + NADPH ⇌ (3R)-3-Hydroxyacyl-[acyl-carrier protein] + NADP+ in the cytosol. 3-oxoacyl-[acyl-carrier-protein] reductase (n-C4:0) (EC 1.1.1.100), encoded by SAG0326_RS112515 or SAG0326_RS119530.
- (3R)-3-Hydroxyacyl-[acyl-carrier protein] → But-2-enoyl-[acyl-carrier protein] + H2O in the cytosol. 3-hydroxyacyl-[acyl-carrier-protein] dehydratase (n-C4:0) (EC 4.2.1.59), no gene assigned.
- But-2-enoyl-[acyl-carrier protein] + H+ + NADH → Butyryl-ACP (n-C4:0ACP) + NAD+ in the cytosol. enoyl-[acyl-carrier-protein] reductase (NADH) (n-C4:0) (EC 1.3.1.9), no gene assigned.
- Butyryl-ACP (n-C4:0ACP) + H+ + Malonyl-[acyl-carrier protein] → 3-Oxohexanoyl-[acyl-carrier protein] + acyl carrier protein + CO2 in the cytosol. 3-oxoacyl-[acyl-carrier-protein] synthase (n-C6:0) (EC 2.3.1.41), encoded by SAG0326_RS119510 and (SAG0326_RS119535 or SAG0326_RS112480).
- 3-Oxohexanoyl-[acyl-carrier protein] + H+ + NADPH ⇌ (R)-3-Hydroxyhexanoyl-[acyl-carrier protein] + NADP+ in the cytosol. 3-oxoacyl-[acyl-carrier-protein] reductase (n-C6:0) (EC 1.1.1.100), encoded by SAG0326_RS112515 or SAG0326_RS119530.
- (R)-3-Hydroxyhexanoyl-[acyl-carrier protein] → H2O + trans-Hex-2-enoyl-[acyl-carrier protein] in the cytosol. 3-hydroxyacyl-[acyl-carrier-protein] dehydratase (n-C6:0) (EC 4.2.1.59), no gene assigned.
- H+ + NADH + trans-Hex-2-enoyl-[acyl-carrier protein] → Hexanoyl-ACP (n-C6:0ACP) + NAD+ in the cytosol. enoyl-[acyl-carrier-protein] reductase (NADH) (n-C6:0) (EC 1.3.1.9), no gene assigned.
- H+ + Hexanoyl-ACP (n-C6:0ACP) + Malonyl-[acyl-carrier protein] → 3-Oxooctanoyl-[acyl-carrier protein] + acyl carrier protein + CO2 in the cytosol. 3-oxoacyl-[acyl-carrier-protein] synthase (n-C8:0) (EC 2.3.1.41), encoded by SAG0326_RS119510 and (SAG0326_RS112480 or SAG0326_RS119535).
- 3-Oxooctanoyl-[acyl-carrier protein] + H+ + NADPH ⇌ (R)-3-Hydroxyoctanoyl-[acyl-carrier protein] + NADP+ in the cytosol. 3-oxoacyl-[acyl-carrier-protein] reductase (n-C8:0) (EC 1.1.1.100), encoded by SAG0326_RS119530 or SAG0326_RS112515.
- (R)-3-Hydroxyoctanoyl-[acyl-carrier protein] → H2O + trans-Oct-2-enoyl-[acyl-carrier protein] in the cytosol. 3-hydroxyacyl-[acyl-carrier-protein] dehydratase (n-C8:0) (EC 4.2.1.59), no gene assigned.
- H+ + NADH + trans-Oct-2-enoyl-[acyl-carrier protein] → NAD+ + Octanoyl-ACP (n-C8:0ACP) in the cytosol. enoyl-[acyl-carrier-protein] reductase (NADH) (n-C8:0) (EC 1.3.1.9), no gene assigned.
- H+ + Malonyl-[acyl-carrier protein] + Octanoyl-ACP (n-C8:0ACP) → 3-Oxodecanoyl-[acyl-carrier protein] + acyl carrier protein + CO2 in the cytosol. 3-oxoacyl-[acyl-carrier-protein] synthase (n-C10:0) (EC 2.3.1.41), encoded by SAG0326_RS119510 and (SAG0326_RS112480 or SAG0326_RS119535).
- 3-Oxodecanoyl-[acyl-carrier protein] + H+ + NADPH ⇌ (R)-3-Hydroxydecanoyl-[acyl-carrier protein] + NADP+ in the cytosol. 3-oxoacyl-[acyl-carrier-protein] reductase (n-C10:0) (EC 1.1.1.100), encoded by SAG0326_RS112515 or SAG0326_RS119530.
- (R)-3-Hydroxydecanoyl-[acyl-carrier protein] → H2O + trans-Dec-2-enoyl-[acyl-carrier protein] in the cytosol. 3-hydroxyacyl-[acyl-carrier-protein] dehydratase (n-C10:0) (EC 4.2.1.59), no gene assigned.
- H+ + NADH + trans-Dec-2-enoyl-[acyl-carrier protein] → Decanoyl-ACP (n-C10:0ACP) + NAD+ in the cytosol. enoyl-[acyl-carrier-protein] reductase (NADH) (n-C10:0) (EC 1.3.1.9), no gene assigned.
- Decanoyl-ACP (n-C10:0ACP) + H+ + Malonyl-[acyl-carrier protein] → 3-Oxododecanoyl-[acyl-carrier protein] + acyl carrier protein + CO2 in the cytosol. 3-oxoacyl-[acyl-carrier-protein] synthase (n-C12:0) (EC 2.3.1.41), encoded by (SAG0326_RS112480 or SAG0326_RS119535) and SAG0326_RS119510.
- 3-Oxododecanoyl-[acyl-carrier protein] + H+ + NADPH ⇌ (R)-3-Hydroxydodecanoyl-[acyl-carrier protein] + NADP+ in the cytosol. 3-oxoacyl-[acyl-carrier-protein] reductase (n-C12:0) (EC 1.1.1.100), encoded by SAG0326_RS119530 or SAG0326_RS112515.
- (R)-3-Hydroxydodecanoyl-[acyl-carrier protein] → H2O + trans-Dodec-2-enoyl-[acyl-carrier protein] in the cytosol. 3-hydroxyacyl-[acyl-carrier-protein] dehydratase (n-C12:0) (EC 4.2.1.59), no gene assigned.
- H+ + NADH + trans-Dodec-2-enoyl-[acyl-carrier protein] → Dodecanoyl-ACP (n-C12:0ACP) + NAD+ in the cytosol. enoyl-[acyl-carrier-protein] reductase (NADH) (n-C12:0) (EC 1.3.1.9), no gene assigned.
- Dodecanoyl-ACP (n-C12:0ACP) + H+ + Malonyl-[acyl-carrier protein] → 3-Oxotetradecanoyl-[acyl-carrier protein] + acyl carrier protein + CO2 in the cytosol. 3-oxoacyl-[acyl-carrier-protein] synthase (n-C14:0) (EC 2.3.1.41), encoded by (SAG0326_RS112480 or SAG0326_RS119535) and SAG0326_RS119510.
- 3-Oxotetradecanoyl-[acyl-carrier protein] + H+ + NADPH ⇌ (R)-3-Hydroxytetradecanoyl-[acyl-carrier protein] + NADP+ in the cytosol. 3-oxoacyl-[acyl-carrier-protein] reductase (n-C14:0) (EC 1.1.1.100), encoded by SAG0326_RS119530 or SAG0326_RS112515.
- (R)-3-Hydroxytetradecanoyl-[acyl-carrier protein] → H2O + trans-Tetradec-2-enoyl-[acyl-carrier protein] in the cytosol. 3-hydroxyacyl-[acyl-carrier-protein] dehydratase (n-C14:0) (EC 4.2.1.59), no gene assigned.
- H+ + NADH + trans-Tetradec-2-enoyl-[acyl-carrier protein] → Myristoyl-ACP (n-C14:0ACP) + NAD+ in the cytosol. enoyl-[acyl-carrier-protein] reductase (NADH) (n-C14:0) (EC 1.3.1.9), no gene assigned.
- H+ + Malonyl-[acyl-carrier protein] + Myristoyl-ACP (n-C14:0ACP) → 3-Oxohexadecanoyl-[acyl-carrier protein] + acyl carrier protein + CO2 in the cytosol. 3-oxoacyl-[acyl-carrier-protein] synthase (n-C16:0) (EC 2.3.1.41), encoded by (SAG0326_RS112480 or SAG0326_RS119535) and SAG0326_RS119510.
- 3-Oxohexadecanoyl-[acyl-carrier protein] + H+ + NADPH ⇌ R-3-hydroxypalmitoyl-[acyl-carrier protein] + NADP+ in the cytosol. 3-oxoacyl-[acyl-carrier-protein] reductase (n-C16:0) (EC 1.1.1.100), encoded by SAG0326_RS119530 or SAG0326_RS112515.
- R-3-hydroxypalmitoyl-[acyl-carrier protein] → H2O + trans-Hexadec-2-enoyl-[acyl-carrier protein] in the cytosol. 3-hydroxyacyl-[acyl-carrier-protein] dehydratase (n-C16:0) (EC 4.2.1.59), no gene assigned.
- H+ + NADH + trans-Hexadec-2-enoyl-[acyl-carrier protein] → NAD+ + Palmitoyl-ACP (n-C16:0ACP) in the cytosol. enoyl-[acyl-carrier-protein] reductase (NADH) (n-C16:0) (EC 1.3.1.9), no gene assigned.
- H+ + Malonyl-[acyl-carrier protein] + Palmitoyl-ACP (n-C16:0ACP) → 3-Oxooctadecanoyl-[acyl-carrier protein] + acyl carrier protein + CO2 in the cytosol. 3-oxoacyl-[acyl-carrier-protein] synthase (n-C18:0) (EC 2.3.1.41), encoded by SAG0326_RS119510 and (SAG0326_RS119535 or SAG0326_RS112480).
- 3-Oxooctadecanoyl-[acyl-carrier protein] + H+ + NADPH ⇌ (R)-3-Hydroxyoctadecanoyl-[acyl-carrier protein] + NADP+ in the cytosol. 3-oxoacyl-[acyl-carrier-protein] reductase (n-C18:0) (EC 1.1.1.100), encoded by SAG0326_RS112515 or SAG0326_RS119530.
- (R)-3-Hydroxyoctadecanoyl-[acyl-carrier protein] → H2O + trans-octadec-2-enoyl-[acyl-carrier protein] in the cytosol. 3-hydroxyacyl-[acyl-carrier-protein] dehydratase (n-C18:0) (EC 4.2.1.59), no gene assigned.
- H+ + NADH + trans-octadec-2-enoyl-[acyl-carrier protein] → NAD+ + Octadecanoyl-ACP (n-C18:0ACP) in the cytosol. enoyl-[acyl-carrier-protein] reductase (NADH) (n-C18:0) (EC 1.3.1.9), no gene assigned.

Genes: SAG0326_RS112515, SAG0326_RS119530, SAG0326_RS119510, SAG0326_RS112480, SAG0326_RS119535, WP_000667365.1, QOR44_RS02590, SAG0326_RS113980, SAG0326_RS117040

Subsystem: Fatty acid synthesis